Two-component system - Chlamydia trachomatis RC-J(s)/122
KEGG pathway ctjs02020
Organism: Chlamydia trachomatis RC-J(s)/122 (Prokaryotes > Bacteria > Chlamydiota > Chlamydia)
Projected from a reference pathway through KEGG orthologs, so not all of it need apply to this organism.
Only part of this genome's gene assignments is listed here.
Class: Environmental Information Processing > Signal transduction

Interactions and regulation (reference wiring, genes placed by orthology):
  Acetoacetate is linked to CTRC122_02475 [atoS] (relation type not given).

Genes:
  CTRC122_00075: cytochrome d ubiquinol oxidase subunit I [K00425; EC 7.1.1.7]
  CTRC122_00080: cytochrome d ubiquinol oxidase subunit II [K00426; EC 7.1.1.7]
  CTRC122_01305: chromosomal replication initiation protein [K02313]
  CTRC122_04520: serine protease [K04771; EC 3.4.21.107]
  CTRC122_02475: two component regulator, histidine kinase [K07710; EC 2.7.13.3]
